One subsystem of AGORA 1.03 Acinetobacter junii SH205, a genome-scale metabolic model of Acinetobacter junii SH205: 10 reactions and 9 genes.

1. glutamate racemase, EC 5.1.1.3
   D-Glutamate <-> L-glutamate(1-)  (cytosol)
   Genes: 575587.3.peg.2439

2. 4-aminobutyrate transaminase
   4-Aminobutanoate + 2-Oxoglutarate <-> L-glutamate(1-) + Succinic semialdehyde  (cytosol)
   Genes: 575587.3.peg.2236

3. L-Alanine Transaminase, EC 2.6.1.2
   2-Oxoglutarate + L-alanine <-> L-glutamate(1-) + pyruvate  (cytosol)

4. Glutamine Synthetase, EC 6.3.1.2
   ATP + L-glutamate(1-) + Ammonium -> ADP + L-glutamine + H+ + phosphate  (cytosol)
   Genes: 575587.3.peg.374

5. L-Glutamate:NADP+ oxidoreductase (transaminating)
   2 L-glutamate(1-) + NADP+ <-> 2-Oxoglutarate + L-glutamine + H+ + NADPH  (cytosol)
   Genes: 575587.3.peg.2155 and 575587.3.peg.2156

6. glutamate dehydrogenase (NADP), EC 1.4.1.13, 1.4.1.3, 1.4.1.4
   L-glutamate(1-) + H2O + NADP+ <-> 2-Oxoglutarate + H+ + NADPH + Ammonium  (cytosol)
   Genes: 575587.3.peg.1115 or 575587.3.peg.1511 or 575587.3.peg.320

7. glutamate synthase (NADPH), EC 1.4.1.13
   2-Oxoglutarate + L-glutamine + H+ + NADPH -> 2 L-glutamate(1-) + NADP+  (cytosol)
   Genes: 575587.3.peg.2155 and 575587.3.peg.2156

8. glutamate dehydrogenase (NAD), EC 1.4.1.2, 1.4.1.3, 1.4.1.4
   L-glutamate(1-) + H2O + NAD+ -> 2-Oxoglutarate + H+ + NADH + Ammonium  (cytosol)
   Genes: 575587.3.peg.1115 or 575587.3.peg.1511

9. 1-pyrroline-5-carboxylate dehydrogenase, EC 1.2.1.88, 1.5.1.12
   1-Pyrroline-5-carboxylate + 2 H2O + NAD+ -> L-glutamate(1-) + H+ + NADH  (cytosol)
   Genes: 575587.3.peg.1025

10. 1-pyrroline-5-carboxylate dehydrogenase, EC 1.2.1.88, 1.5.1.12
   L-Glutamate 5-semialdehyde + H2O + NAD+ -> L-glutamate(1-) + 2 H+ + NADH  (cytosol)
   Genes: 575587.3.peg.1025

Subsystem: Glutamate metabolism